One subsystem of Generated by homology with MetaCyc database (JunGeng/Microbiota-D3), a genome-scale metabolic model of Fusobacterium mortiferum ATCC 9817: 4 reactions and 3 genes.

1. phosphopantothenoylcysteine synthetase, EC 6.3.2.5
   (R)-4'-phosphopantothenate + CTP + L-cysteine => CMP + diphosphate + H+ + (R)-4'-phosphopantothenoyl-L-cysteine  (system)
   Genes: coaBC

2. phosphopantothenoylcysteine decarboxylase;4'-phosphopantothenoylcysteine decarboxylase, EC 4.1.1.36
   H+ + (R)-4'-phosphopantothenoyl-L-cysteine => CO2 + 4'-phosphopantetheine  (system)
   Genes: coaBC

3. 4'-phosphopantetheine adenylyltransferase;pantetheine-phosphate adenylyltransferase;4'-phosphopantotheine adenylyltransferase, EC 2.7.7.3
   ATP + 4'-phosphopantetheine + H+ => 3'-dephospho-CoA + diphosphate  (system)
   Genes: coaD

4. dephospho-CoA kinase, EC 2.7.1.24
   ATP + 3'-dephospho-CoA => ADP + CoA + H+  (system)
   Genes: coaE

Subsystem: coenzyme A biosynthesis I (prokaryotic)